One subsystem of 2702.171 (emmamglass/bacterialvaginosis_interactions), a genome-scale metabolic model of Gardnerella vaginalis: 18 reactions and 16 genes.
The model file names no subsystems; reactions are grouped by the subsystem or pathway that their identifiers have in BiGG, VMH, KEGG or MetaCyc, so a group may be only a fragment of its pathway.
Gene identifiers with a prefix, such as mpl:Mpal_1220, appear to be sequence matches in KEGG and can belong to other species.

1. Serine Acetyltransferase, EC 2.3.1.30
   L-Serine + Acetyl-CoA <-> O-Acetyl-L-serine + CoA  (cytosol)
   Genes: mpl:Mpal_1220 or gvh:HMPREF9231_0552

2. Cysteine Synthase, EC 2.5.1.47, 2.5.1.65
   H2S + O-Acetyl-L-serine -> Acetate + L-Cysteine  (cytosol)
   Genes: gvg:HMPREF0421_21031 or pfla:Pflav_073950

3. CGT, EC 2.6.1.1, 2.6.1.3
   Mercaptopyruvate + L-Glutamate <-> L-Cysteine + 2-Oxoglutarate  (cytosol)
   Genes: gva:HMPREF0424_1220

4. L-Cysteate:2-oxoglutarate aminotransferase, EC 2.6.1.1
   L-Cysteate + 2-Oxoglutarate <-> 3-Sulfopyruvate + L-Glutamate  (cytosol)
   Genes: gva:HMPREF0424_1220

5. 3-Sulfino-L-Alanine:2-Oxoglutarate Aminotransferase, EC 2.6.1.1
   3-Sulfinoalanine + 2-Oxoglutarate <-> 3-Sulfinopyruvate + L-Glutamate  (cytosol)
   Genes: gva:HMPREF0424_1220

6. (R)-2-hydroxyacid:NAD+ oxidoreductase, EC 1.1.1.272, 1.1.1.337
   (2R)-3-Sulfolactate + NAD <-> NADH + H+ + 3-Sulfopyruvate  (cytosol)
   Genes: gva:HMPREF0424_0584

7. Homoserine O-Succinyltransferase, EC 2.3.1.46
   Succinyl-CoA + L-Homoserine -> O-Succinyl-L-homoserine + CoA  (cytosol)
   Genes: gva:HMPREF0424_0141

8. Acetyl-CoA:L-homoserine O-acetyltransferase, EC 2.3.1.31
   Acetyl-CoA + L-Homoserine -> O-Acetyl-L-homoserine + CoA  (cytosol)
   Genes: gva:HMPREF0424_0141

9. O-Acetyl-L-Homoserine:Hydrogen Sulfide S-(3-Amino-3-Carboxypropyl)Transferase, EC 2.5.1.49, 4.2.99.10
   H2S + O-Acetyl-L-homoserine -> Acetate + Homocysteine  (cytosol)
   Genes: gva:HMPREF0424_0640

10. 5-Methyltetrahydropteroyltriglutamate---Homocysteine S-Methyltransferase, EC 2.1.1.14
   5-Methyltetrahydropteroyltri-L-glutamate + Homocysteine -> Tetrahydropteroyltri-L-glutamate + L-Methionine  (cytosol)
   Genes: gva:HMPREF0424_0934

11. Methionine Adenosyltransferase, EC 2.5.1.6
   L-Methionine + H2O + ATP -> Phosphate + PPi + S-Adenosyl-L-methionine + H+  (cytosol)
   Genes: gva:HMPREF0424_0913

12. DNA (cytosine-5-)-methyltransferase, EC 2.1.1.37
   DNA cytosine + S-Adenosyl-L-methionine <-> S-Adenosyl-homocysteine + DNA 5-methylcytosine + H+  (cytosol)
   Genes: ank:AnaeK_3948

13. S-Adenosyl-L-homocysteine homocysteinylribohydrolase, EC 3.2.2.9
   H2O + S-Adenosyl-homocysteine <-> S-Ribosylhomocysteine + Adenine  (cytosol)
   Genes: gva:HMPREF0424_0220

14. 5'-methylthioadenosine nucleosidase, EC 3.2.2.16, 3.2.2.9
   5-Methylthioadenosine + H2O <-> 5-Methylthio-D-ribose + Adenine  (cytosol)
   Genes: gva:HMPREF0424_0220

15. S-(5-deoxy-D-ribos-5-yl)-L-homocysteine homocysteine-lyase[(4S)-4,5-dihydroxypentan-2,3-dione-forming], EC 4.4.1.21
   S-Ribosylhomocysteine -> N-(3-Oxododecanoyl)homoserine lactone + Homocysteine  (cytosol)
   Genes: gva:HMPREF0424_1054

16. 5-Methyltetrahydrofolate:L-homocysteine S-methyltransferase, EC 2.1.1.13
   Homocysteine + 5-Methyltetrahydrofolate <-> L-Methionine + Tetrahydrofolate  (cytosol)
   Genes: daa:AKL17_2636

17. 3-Mercaptolactate:NAD+ oxidoreductase, EC 1.1.1.27
   3-Mercaptolactate + NAD <-> NADH + H+ + Mercaptopyruvate  (cytosol)
   Genes: gva:HMPREF0424_0663

18. L-Serine hydro-lyase (deaminating), EC 4.3.1.17
   L-Serine <-> Dehydroalanine + H2O  (cytosol)
   Genes: gva:HMPREF0424_0569

Genes: gva:HMPREF0424_0913, ank:AnaeK_3948, mpl:Mpal_1220, gvh:HMPREF9231_0552, gva:HMPREF0424_1054, gva:HMPREF0424_1220, gva:HMPREF0424_0141, gva:HMPREF0424_0934, gva:HMPREF0424_0663, gva:HMPREF0424_0569, gvg:HMPREF0421_21031, pfla:Pflav_073950, gva:HMPREF0424_0584, gva:HMPREF0424_0220, gva:HMPREF0424_0640, daa:AKL17_2636

Subsystem: Cysteine and methionine metabolism